ammonia assimilation cycle III in an organism or community that the file does not name
Subsystem of GCA_051201525.1 (dienerlab/2026_strain_course), a genome-scale metabolic model of an organism or community that the file does not name. It holds 8 reactions and 10 genes.

1. L-Asparagine amidohydrolase, EC 3.5.1.38, 3.5.1.1
   H2O + L-Asparagine => NH3 + L-Aspartate  (cytosol)
   Genes: CP170812_1_2476 or CP170812_1_99

2. L-Aspartate ammonia-lyase, EC 3.5.1.38, 3.5.1.1
   L-Aspartate => NH3 + Fumarate  (cytosol)
   Genes: CP170812_1_2476 or CP170812_1_99

3. D-Glutamine amidohydrolase, EC 3.5.1.38, 3.5.1.1
   H2O + D-Glutamine => NH3 + D-Glutamate  (cytosol)
   Genes: CP170812_1_2476 or CP170812_1_99

4. glutamine synthetase, putative, EC 6.3.1.2
   ATP + NH3 + Undecaprenyl-diphospho-N-acetylmuramoyl-(N-acetylglucosamine)-L-alanyl-D-glutamyl-L-lysyl-D-alanyl-D-alanine => Phosphate + H+ + ADP + Undecaprenyl-diphospho-N-acetylmuramoyl-(N-acetylglucosamine)-L-alanyl-D-glutaminyl-L-lysyl-D-alanyl-D-alanine  (cytosol)
   Genes: CP170812_1_2173 or CP170812_1_2174

5. glutamine synthetase, putative, EC 6.3.1.2
   ATP + NH3 + Undecaprenyl-diphospho-N-acetylmuramoyl--N-acetylglucosamine-L-ala-D-glu-meso-2-6-diaminopimeloyl-D-ala-D-ala => Phosphate + H+ + ADP + Undecaprenyl-diphospho-N-acetylmuramoyl-(N-acetylglucosamine)-L-alanyl-D-glutaminyl-meso-2,6-diaminopimeloyl-D-alanyl-D-alanine  (cytosol)
   Genes: CP170812_1_2173 or CP170812_1_2174

6. L-Glutamate:NADP+ oxidoreductase (deaminating), EC 1.4.1.3, 1.4.1.4
   H2O + NADP + L-Glutamate <=> H+ + NADPH + 2-Oxoglutarate + NH3  (cytosol)
   Genes: ((CP170812_1_1142 or CP170812_1_1505 or CP170812_1_244 or CP170812_1_640) and CP170812_1_1507) or CP170812_1_1509

7. L-Glutamate:ammonia ligase (ADP-forming), EC 6.3.1.2
   ATP + L-Glutamate + NH3 => Phosphate + H+ + ADP + L-Glutamine  (cytosol)
   Genes: CP170812_1_2173 or CP170812_1_2174

8. L-Glutamine amidohydrolase, EC 3.5.1.38, 3.5.1.1
   H2O + L-Glutamine => L-Glutamate + NH3  (cytosol)
   Genes: CP170812_1_2476 or CP170812_1_99